A KEGG organism pathway
Organism: Psychrobacillus sp. INOP01 (Prokaryotes > Bacteria > Bacilli > Psychrobacillus)
Projected from a reference pathway through KEGG orthologs, so not all of it need apply to this organism.

Reaction sequence 1 (genes listed for only part of it):
Step 1: Malonyl-[acyl-carrier protein] => Malonyl-[acp] methyl ester. Reaction R09543. No gene is listed for this step.
Step 2: Malonyl-[acp] methyl ester => 3-Ketoglutaryl-[acp] methyl ester. Malonyl-[acp] methyl ester + Malonyl-[acyl-carrier protein] <=> 3-Ketoglutaryl-[acp] methyl ester + CO2 + Acyl-carrier protein (R10115, EC 2.3.1.179). Catalysed by 3-oxoacyl-[acyl-carrier-protein] synthase II: fabF (KD050_13220), fabF (KD050_16360).
Step 3: 3-Ketoglutaryl-[acp] methyl ester => 3-Hydroxyglutaryl-[acp] methyl ester. 3-Ketoglutaryl-[acp] methyl ester + NADPH + H+ <=> 3-Hydroxyglutaryl-[acp] methyl ester + NADP+ (R10116, EC 1.1.1.100). Catalysed by 3-oxoacyl-[acyl-carrier protein] reductase: fabG (KD050_00575), KD050_00805, KD050_04760, KD050_04950, KD050_16170, fabG (KD050_17465), KD050_17945, KD050_18095.
Step 4: 3-Hydroxyglutaryl-[acp] methyl ester => Enoylglutaryl-[acp] methyl ester. 3-Hydroxyglutaryl-[acp] methyl ester <=> Enoylglutaryl-[acp] methyl ester + H2O (R10117, EC 4.2.1.59). Catalysed by 3-hydroxyacyl-[acyl-carrier-protein] dehydratase: fabZ (KD050_14590), fabZ (KD050_18305).
Step 5: Enoylglutaryl-[acp] methyl ester => Glutaryl-[acp] methyl ester. Enoylglutaryl-[acp] methyl ester + NADPH + H+ <=> Glutaryl-[acp] methyl ester + NADP+ (R10118, EC 1.3.1.10). Catalysed by enoyl-[acyl-carrier protein] reductase I: fabI (KD050_09135).
Step 6: Glutaryl-[acp] methyl ester => 3-Ketopimeloyl-[acp] methyl ester. Glutaryl-[acp] methyl ester + Malonyl-[acyl-carrier protein] <=> 3-Ketopimeloyl-[acp] methyl ester + CO2 + Acyl-carrier protein (R10119, EC 2.3.1.179). Catalysed by 3-oxoacyl-[acyl-carrier-protein] synthase II: fabF.
Step 7: 3-Ketopimeloyl-[acp] methyl ester => 3-Hydroxypimeloyl-[acp] methyl ester. 3-Ketopimeloyl-[acp] methyl ester + NADPH + H+ <=> 3-Hydroxypimeloyl-[acp] methyl ester + NADP+ (R10120, EC 1.1.1.100). Catalysed by 3-oxoacyl-[acyl-carrier protein] reductase: fabG, KD050_00805, KD050_04760, KD050_04950, KD050_16170, KD050_17945, KD050_18095.
Step 8: 3-Hydroxypimeloyl-[acp] methyl ester => Enoylpimeloyl-[acp] methyl ester. 3-Hydroxypimeloyl-[acp] methyl ester <=> Enoylpimeloyl-[acp] methyl ester + H2O (R10121, EC 4.2.1.59). Catalysed by 3-hydroxyacyl-[acyl-carrier-protein] dehydratase: fabZ.
Step 9: Enoylpimeloyl-[acp] methyl ester => Pimeloyl-[acyl-carrier protein] methyl ester. Enoylpimeloyl-[acp] methyl ester + NADPH + H+ <=> Pimeloyl-[acyl-carrier protein] methyl ester + NADP+ (R10122, EC 1.3.1.10). Catalysed by enoyl-[acyl-carrier protein] reductase I: fabI.
Step 10: Pimeloyl-[acyl-carrier protein] methyl ester => Pimeloyl-[acyl-carrier protein]. Reaction R09725. No gene is listed for this step.

Reaction sequence 2 (genes listed for only part of it):
Step 1: Pimeloyl-[acyl-carrier protein] => 8-Amino-7-oxononanoate. Reaction R10124. No gene is listed for this step.
Step 2: New starting compound: Pimeloyl-CoA => 8-Amino-7-oxononanoate. Reaction R03210. No gene is listed for this step.
Step 3: 8-Amino-7-oxononanoate => 7,8-Diaminononanoate. S-Adenosyl-L-methionine + 8-Amino-7-oxononanoate <=> S-Adenosyl-4-methylthio-2-oxobutanoate + 7,8-Diaminononanoate (R03231, EC 2.6.1.62). Catalysed by adenosylmethionine---8-amino-7-oxononanoate aminotransferase: bioA (KD050_18410).
Step 4: 7,8-Diaminononanoate => Dethiobiotin. ATP + 7,8-Diaminononanoate + CO2 <=> ADP + Orthophosphate + Dethiobiotin (R03182, EC 6.3.3.3). Catalysed by dethiobiotin synthetase: bioD (KD050_18415).
Step 5: Dethiobiotin => Biotin. Dethiobiotin + Sulfur donor + 2 S-Adenosyl-L-methionine + 2 e- + 2 H+ <=> Biotin + 2 L-Methionine + 2 5'-Deoxyadenosine (R01078, EC 2.8.1.6). Catalysed by biotin synthase: bioB (KD050_18400).

Further reactions:
  8-Amino-7-(carboxyamino)nonanoate => Dethiobiotin. 8-Amino-7-(carboxyamino)nonanoate + ATP <=> Dethiobiotin + ADP + Orthophosphate (R12934, EC 6.3.3.3). Catalysed by dethiobiotin synthetase: bioD.
  Biotin => Biotinyl-5'-AMP. ATP + Biotin <=> Diphosphate + Biotinyl-5'-AMP (R01074, EC 6.3.4.15). Catalysed by BirA family transcriptional regulator, biotin operon repressor / biotin---[acetyl-CoA-carboxylase] ligase: KD050_19515.
  Biotinyl-5'-AMP => Holo-[carboxylase]. Biotinyl-5'-AMP + Apo-[carboxylase] <=> AMP + Holo-[carboxylase] (R05145, EC 6.3.4.15). Catalysed by BirA family transcriptional regulator, biotin operon repressor / biotin---[acetyl-CoA-carboxylase] ligase: KD050_19515.

This pathway is Biotin metabolism - Psychrobacillus sp. INOP01.
KEGG pathway psyb00780
Class: Metabolism > Metabolism of cofactors and vitamins
